One subsystem of KBase model GCF_000513295.1, a genome-scale metabolic model of Magnetospirillum gryphiswaldense MSR-1 v2: 8 reactions and 6 genes.
The model file names no subsystems; reactions are grouped by the subsystem or pathway that their identifiers have in BiGG, VMH, KEGG or MetaCyc, so a group may be only a fragment of its pathway.

- ATP + Glucose-1-phosphate <=> PPi + ADPglucose in the cytosol. ATP:alpha-D-glucose-1-phosphate adenylyltransferase (EC 2.7.7.27), encoded by MGMSR_RS04125.
- H2O + CELB => 2 beta-D-Glucose in the cytosol. cellobiose glucohydrolase (EC 3.2.1.21), encoded by MGMSR_RS15300 and MGMSR_RS09195.
- H2O + Trehalose 6-phosphate => Phosphate + TRHL in the cytosol. Trehalose-6-phosphate phosphohydrolase (EC 3.1.3.12), encoded by MGMSR_RS12450.
- Maltose + Amylotriose <=> D-Glucose + Maltotetraose in the cytosol. Amylomaltase (maltotriose) (EC 2.4.1.25, 2.4.1.8, 3.2.1.20), encoded by MGMSR_RS02570.
- Maltose + Maltotetraose <=> D-Glucose + Maltopentaose in the cytosol. Amylomaltase (maltotetraose) (EC 2.4.1.25, 2.4.1.8, 3.2.1.20), encoded by MGMSR_RS02570.
- Maltose + Maltopentaose <=> D-Glucose + Maltohexaose in the cytosol. Amylomaltase (maltopentaose) (EC 2.4.1.25, 2.4.1.8, 3.2.1.20), encoded by MGMSR_RS02570.
- CTP + Glucose-1-phosphate <=> PPi + CDP-glucose in the cytosol. CTP:alpha-D-glucose-1-phosphate cytidylyltransferase (EC 2.7.7.33), encoded by MGMSR_RS16465.
- H2O + CELB => 2 D-Glucose in the cytosol. cellobiose glucohydrolase (EC 3.2.1.21, 3.2.1.74), encoded by MGMSR_RS15300 and MGMSR_RS09195.

Subsystem: Starch and sucrose metabolism